Reactions with no subsystem in an organism or community that the file does not name (part 262 of 494)
Subsystem of ME_matrix_GlcAer_WT (opencobra/cobratoolbox), a genome-scale metabolic model of an organism or community that the file does not name. It holds 61636 reactions.

- 6175 EF-G.GTP + 418 EF-Tu.GTP.ala1-tRNA + 209 EF-Tu.GTP.ala2-tRNA + 114 EF-Tu.GTP.arg1-tRNA + 19 EF-Tu.GTP.argU-tRNA + 19 EF-Tu.GTP.argX-tRNA + 266 EF-Tu.GTP.asn1-tRNA + 133 EF-Tu.GTP.asp1-tRNA + 38 EF-Tu.GTP.cysT-tRNA + 38 EF-Tu.GTP.gln1-tRNA + 57 EF-Tu.GTP.gln2-tRNA + 114 EF-Tu.GTP.glu1-tRNA + 608 EF-Tu.GTP.gly1-tRNA + 19 EF-Tu.GTP.glyT-tRNA + 152 EF-Tu.GTP.glyU-tRNA + 38 EF-Tu.GTP.hisR-tRNA + 722 EF-Tu.GTP.ile1-tRNA + 19 EF-Tu.GTP.ile2-tRNA + 323 EF-Tu.GTP.leu1-tRNA + 76 EF-Tu.GTP.leu2-tRNA + 209 EF-Tu.GTP.leuU-tRNA + 38 EF-Tu.GTP.leuW-tRNA + 19 EF-Tu.GTP.leuZ-tRNA + 171 EF-Tu.GTP.lys1-tRNA + 133 EF-Tu.GTP.met1-tRNA + 532 EF-Tu.GTP.phe1-tRNA + 76 EF-Tu.GTP.pro1-tRNA + 19 EF-Tu.GTP.pro2-tRNA + 19 EF-Tu.GTP.proL-tRNA + 19 EF-Tu.GTP.proM-tRNA + 95 EF-Tu.GTP.ser1-tRNA + 19 EF-Tu.GTP.ser2-tRNA + 76 EF-Tu.GTP.ser3-tRNA + 76 EF-Tu.GTP.serT-tRNA + 133 EF-Tu.GTP.serV-tRNA + 228 EF-Tu.GTP.thr1-tRNA + 19 EF-Tu.GTP.thr2-tRNA + 76 EF-Tu.GTP.thr3-tRNA + 38 EF-Tu.GTP.thrU-tRNA + 57 EF-Tu.GTP.trpT-tRNA + 152 EF-Tu.GTP.tyr1-tRNA + 323 EF-Tu.GTP.val1-tRNA + 152 EF-Tu.GTP.val2-tRNA + 114 EF-Tu.GTP.val3-tRNA + 30875 mg2 + rib_ini_b4086_19 -> rib_70_elo1_b4086_19_cplx. tl_elo_b4086_19_rib1, no gene assigned.
- 6156 H2O + rib_70_elo1_b4086_19_cplx -> 6156 EF-G.GDP + 6156 EF-Tu.GDP + 418 ala1_tRNA + 209 ala2_tRNA + 114 arg1_tRNA + 19 argU_tRNA + 19 argX_tRNA + 266 asn1_tRNA + 133 asp1_tRNA + 38 cysT_tRNA + 19 fmet_tRNA + 38 gln1_tRNA + 57 gln2_tRNA + 114 glu1_tRNA + 608 gly1_tRNA + 19 glyT_tRNA + 152 glyU_tRNA + 12312 H+ + 38 hisR_tRNA + 722 ile1_tRNA + 19 ile2_tRNA + 323 leu1_tRNA + 76 leu2_tRNA + 209 leuU_tRNA + 38 leuW_tRNA + 19 leuZ_tRNA + 152 lys1_tRNA + 133 met1_tRNA + 30875 mg2 + 532 phe1_tRNA + 12312 Phosphate + 76 pro1_tRNA + 19 pro2_tRNA + 19 proL_tRNA + 19 proM_tRNA + rib_70_elo2_b4086_19_cplx + 95 ser1_tRNA + 19 ser2_tRNA + 76 ser3_tRNA + 76 serT_tRNA + 133 serV_tRNA + 228 thr1_tRNA + 19 thr2_tRNA + 76 thr3_tRNA + 38 thrU_tRNA + 57 trpT_tRNA + 152 tyr1_tRNA + 323 val1_tRNA + 152 val2_tRNA + 114 val3_tRNA. tl_elo_b4086_19_rib2, no gene assigned.
- 325 EF-G.GTP + 22 EF-Tu.GTP.ala1-tRNA + 11 EF-Tu.GTP.ala2-tRNA + 6 EF-Tu.GTP.arg1-tRNA + EF-Tu.GTP.argU-tRNA + EF-Tu.GTP.argX-tRNA + 14 EF-Tu.GTP.asn1-tRNA + 7 EF-Tu.GTP.asp1-tRNA + 2 EF-Tu.GTP.cysT-tRNA + 2 EF-Tu.GTP.gln1-tRNA + 3 EF-Tu.GTP.gln2-tRNA + 6 EF-Tu.GTP.glu1-tRNA + 32 EF-Tu.GTP.gly1-tRNA + EF-Tu.GTP.glyT-tRNA + 8 EF-Tu.GTP.glyU-tRNA + 2 EF-Tu.GTP.hisR-tRNA + 38 EF-Tu.GTP.ile1-tRNA + EF-Tu.GTP.ile2-tRNA + 17 EF-Tu.GTP.leu1-tRNA + 4 EF-Tu.GTP.leu2-tRNA + 11 EF-Tu.GTP.leuU-tRNA + 2 EF-Tu.GTP.leuW-tRNA + EF-Tu.GTP.leuZ-tRNA + 9 EF-Tu.GTP.lys1-tRNA + 7 EF-Tu.GTP.met1-tRNA + 28 EF-Tu.GTP.phe1-tRNA + 4 EF-Tu.GTP.pro1-tRNA + EF-Tu.GTP.pro2-tRNA + EF-Tu.GTP.proL-tRNA + EF-Tu.GTP.proM-tRNA + 5 EF-Tu.GTP.ser1-tRNA + EF-Tu.GTP.ser2-tRNA + 4 EF-Tu.GTP.ser3-tRNA + 4 EF-Tu.GTP.serT-tRNA + 7 EF-Tu.GTP.serV-tRNA + 12 EF-Tu.GTP.thr1-tRNA + EF-Tu.GTP.thr2-tRNA + 4 EF-Tu.GTP.thr3-tRNA + 2 EF-Tu.GTP.thrU-tRNA + 3 EF-Tu.GTP.trpT-tRNA + 8 EF-Tu.GTP.tyr1-tRNA + 17 EF-Tu.GTP.val1-tRNA + 8 EF-Tu.GTP.val2-tRNA + 6 EF-Tu.GTP.val3-tRNA + 1625 mg2 + rib_ini_b4086_1 -> rib_70_elo1_b4086_1_cplx. tl_elo_b4086_1_rib1, no gene assigned.
- 324 H2O + rib_70_elo1_b4086_1_cplx -> 324 EF-G.GDP + 324 EF-Tu.GDP + 22 ala1_tRNA + 11 ala2_tRNA + 6 arg1_tRNA + argU_tRNA + argX_tRNA + 14 asn1_tRNA + 7 asp1_tRNA + 2 cysT_tRNA + fmet_tRNA + 2 gln1_tRNA + 3 gln2_tRNA + 6 glu1_tRNA + 32 gly1_tRNA + glyT_tRNA + 8 glyU_tRNA + 648 H+ + 2 hisR_tRNA + 38 ile1_tRNA + ile2_tRNA + 17 leu1_tRNA + 4 leu2_tRNA + 11 leuU_tRNA + 2 leuW_tRNA + leuZ_tRNA + 8 lys1_tRNA + 7 met1_tRNA + 1625 mg2 + 28 phe1_tRNA + 648 Phosphate + 4 pro1_tRNA + pro2_tRNA + proL_tRNA + proM_tRNA + rib_70_elo2_b4086_1_cplx + 5 ser1_tRNA + ser2_tRNA + 4 ser3_tRNA + 4 serT_tRNA + 7 serV_tRNA + 12 thr1_tRNA + thr2_tRNA + 4 thr3_tRNA + 2 thrU_tRNA + 3 trpT_tRNA + 8 tyr1_tRNA + 17 val1_tRNA + 8 val2_tRNA + 6 val3_tRNA. tl_elo_b4086_1_rib2, no gene assigned.
- 2925 EF-G.GTP + 198 EF-Tu.GTP.ala1-tRNA + 99 EF-Tu.GTP.ala2-tRNA + 54 EF-Tu.GTP.arg1-tRNA + 9 EF-Tu.GTP.argU-tRNA + 9 EF-Tu.GTP.argX-tRNA + 126 EF-Tu.GTP.asn1-tRNA + 63 EF-Tu.GTP.asp1-tRNA + 18 EF-Tu.GTP.cysT-tRNA + 18 EF-Tu.GTP.gln1-tRNA + 27 EF-Tu.GTP.gln2-tRNA + 54 EF-Tu.GTP.glu1-tRNA + 288 EF-Tu.GTP.gly1-tRNA + 9 EF-Tu.GTP.glyT-tRNA + 72 EF-Tu.GTP.glyU-tRNA + 18 EF-Tu.GTP.hisR-tRNA + 342 EF-Tu.GTP.ile1-tRNA + 9 EF-Tu.GTP.ile2-tRNA + 153 EF-Tu.GTP.leu1-tRNA + 36 EF-Tu.GTP.leu2-tRNA + 99 EF-Tu.GTP.leuU-tRNA + 18 EF-Tu.GTP.leuW-tRNA + 9 EF-Tu.GTP.leuZ-tRNA + 81 EF-Tu.GTP.lys1-tRNA + 63 EF-Tu.GTP.met1-tRNA + 252 EF-Tu.GTP.phe1-tRNA + 36 EF-Tu.GTP.pro1-tRNA + 9 EF-Tu.GTP.pro2-tRNA + 9 EF-Tu.GTP.proL-tRNA + 9 EF-Tu.GTP.proM-tRNA + 45 EF-Tu.GTP.ser1-tRNA + 9 EF-Tu.GTP.ser2-tRNA + 36 EF-Tu.GTP.ser3-tRNA + 36 EF-Tu.GTP.serT-tRNA + 63 EF-Tu.GTP.serV-tRNA + 108 EF-Tu.GTP.thr1-tRNA + 9 EF-Tu.GTP.thr2-tRNA + 36 EF-Tu.GTP.thr3-tRNA + 18 EF-Tu.GTP.thrU-tRNA + 27 EF-Tu.GTP.trpT-tRNA + 72 EF-Tu.GTP.tyr1-tRNA + 153 EF-Tu.GTP.val1-tRNA + 72 EF-Tu.GTP.val2-tRNA + 54 EF-Tu.GTP.val3-tRNA + 14625 mg2 + rib_ini_b4086_9 -> rib_70_elo1_b4086_9_cplx. tl_elo_b4086_9_rib1, no gene assigned.
- 2916 H2O + rib_70_elo1_b4086_9_cplx -> 2916 EF-G.GDP + 2916 EF-Tu.GDP + 198 ala1_tRNA + 99 ala2_tRNA + 54 arg1_tRNA + 9 argU_tRNA + 9 argX_tRNA + 126 asn1_tRNA + 63 asp1_tRNA + 18 cysT_tRNA + 9 fmet_tRNA + 18 gln1_tRNA + 27 gln2_tRNA + 54 glu1_tRNA + 288 gly1_tRNA + 9 glyT_tRNA + 72 glyU_tRNA + 5832 H+ + 18 hisR_tRNA + 342 ile1_tRNA + 9 ile2_tRNA + 153 leu1_tRNA + 36 leu2_tRNA + 99 leuU_tRNA + 18 leuW_tRNA + 9 leuZ_tRNA + 72 lys1_tRNA + 63 met1_tRNA + 14625 mg2 + 252 phe1_tRNA + 5832 Phosphate + 36 pro1_tRNA + 9 pro2_tRNA + 9 proL_tRNA + 9 proM_tRNA + rib_70_elo2_b4086_9_cplx + 45 ser1_tRNA + 9 ser2_tRNA + 36 ser3_tRNA + 36 serT_tRNA + 63 serV_tRNA + 108 thr1_tRNA + 9 thr2_tRNA + 36 thr3_tRNA + 18 thrU_tRNA + 27 trpT_tRNA + 72 tyr1_tRNA + 153 val1_tRNA + 72 val2_tRNA + 54 val3_tRNA. tl_elo_b4086_9_rib2, no gene assigned.
- 7635 EF-G.GTP + 315 EF-Tu.GTP.ala1-tRNA + 150 EF-Tu.GTP.ala2-tRNA + 390 EF-Tu.GTP.arg1-tRNA + 15 EF-Tu.GTP.argU-tRNA + 60 EF-Tu.GTP.argX-tRNA + 390 EF-Tu.GTP.asn1-tRNA + 420 EF-Tu.GTP.asp1-tRNA + 165 EF-Tu.GTP.cysT-tRNA + 105 EF-Tu.GTP.gln1-tRNA + 105 EF-Tu.GTP.gln2-tRNA + 540 EF-Tu.GTP.glu1-tRNA + 390 EF-Tu.GTP.gly1-tRNA + 135 EF-Tu.GTP.glyT-tRNA + 60 EF-Tu.GTP.glyU-tRNA + 150 EF-Tu.GTP.hisR-tRNA + 600 EF-Tu.GTP.ile1-tRNA + 75 EF-Tu.GTP.ile2-tRNA + 330 EF-Tu.GTP.leu1-tRNA + 60 EF-Tu.GTP.leu2-tRNA + 105 EF-Tu.GTP.leuU-tRNA + 75 EF-Tu.GTP.leuW-tRNA + 180 EF-Tu.GTP.leuZ-tRNA + 495 EF-Tu.GTP.lys1-tRNA + 300 EF-Tu.GTP.met1-tRNA + 195 EF-Tu.GTP.phe1-tRNA + 45 EF-Tu.GTP.pro1-tRNA + 45 EF-Tu.GTP.pro2-tRNA + 45 EF-Tu.GTP.proL-tRNA + 45 EF-Tu.GTP.proM-tRNA + 120 EF-Tu.GTP.ser1-tRNA + 45 EF-Tu.GTP.ser2-tRNA + 60 EF-Tu.GTP.ser3-tRNA + 75 EF-Tu.GTP.serT-tRNA + 210 EF-Tu.GTP.serV-tRNA + 165 EF-Tu.GTP.thr1-tRNA + 30 EF-Tu.GTP.thr2-tRNA + 150 EF-Tu.GTP.thr3-tRNA + 45 EF-Tu.GTP.trpT-tRNA + 165 EF-Tu.GTP.tyr1-tRNA + 240 EF-Tu.GTP.val1-tRNA + 195 EF-Tu.GTP.val2-tRNA + 150 EF-Tu.GTP.val3-tRNA + 38175 mg2 + rib_ini_b4087_15 -> rib_70_elo1_b4087_15_cplx. tl_elo_b4087_15_rib1, no gene assigned.
- 7620 H2O + rib_70_elo1_b4087_15_cplx -> 7620 EF-G.GDP + 7620 EF-Tu.GDP + 315 ala1_tRNA + 150 ala2_tRNA + 390 arg1_tRNA + 15 argU_tRNA + 60 argX_tRNA + 390 asn1_tRNA + 420 asp1_tRNA + 165 cysT_tRNA + 15 fmet_tRNA + 105 gln1_tRNA + 105 gln2_tRNA + 525 glu1_tRNA + 390 gly1_tRNA + 135 glyT_tRNA + 60 glyU_tRNA + 15240 H+ + 150 hisR_tRNA + 600 ile1_tRNA + 75 ile2_tRNA + 330 leu1_tRNA + 60 leu2_tRNA + 105 leuU_tRNA + 75 leuW_tRNA + 180 leuZ_tRNA + 495 lys1_tRNA + 300 met1_tRNA + 38175 mg2 + 195 phe1_tRNA + 15240 Phosphate + 45 pro1_tRNA + 45 pro2_tRNA + 45 proL_tRNA + 45 proM_tRNA + rib_70_elo2_b4087_15_cplx + 120 ser1_tRNA + 45 ser2_tRNA + 60 ser3_tRNA + 75 serT_tRNA + 210 serV_tRNA + 165 thr1_tRNA + 30 thr2_tRNA + 150 thr3_tRNA + 45 trpT_tRNA + 165 tyr1_tRNA + 240 val1_tRNA + 195 val2_tRNA + 150 val3_tRNA. tl_elo_b4087_15_rib2, no gene assigned.
- 509 EF-G.GTP + 21 EF-Tu.GTP.ala1-tRNA + 10 EF-Tu.GTP.ala2-tRNA + 26 EF-Tu.GTP.arg1-tRNA + EF-Tu.GTP.argU-tRNA + 4 EF-Tu.GTP.argX-tRNA + 26 EF-Tu.GTP.asn1-tRNA + 28 EF-Tu.GTP.asp1-tRNA + 11 EF-Tu.GTP.cysT-tRNA + 7 EF-Tu.GTP.gln1-tRNA + 7 EF-Tu.GTP.gln2-tRNA + 36 EF-Tu.GTP.glu1-tRNA + 26 EF-Tu.GTP.gly1-tRNA + 9 EF-Tu.GTP.glyT-tRNA + 4 EF-Tu.GTP.glyU-tRNA + 10 EF-Tu.GTP.hisR-tRNA + 40 EF-Tu.GTP.ile1-tRNA + 5 EF-Tu.GTP.ile2-tRNA + 22 EF-Tu.GTP.leu1-tRNA + 4 EF-Tu.GTP.leu2-tRNA + 7 EF-Tu.GTP.leuU-tRNA + 5 EF-Tu.GTP.leuW-tRNA + 12 EF-Tu.GTP.leuZ-tRNA + 33 EF-Tu.GTP.lys1-tRNA + 20 EF-Tu.GTP.met1-tRNA + 13 EF-Tu.GTP.phe1-tRNA + 3 EF-Tu.GTP.pro1-tRNA + 3 EF-Tu.GTP.pro2-tRNA + 3 EF-Tu.GTP.proL-tRNA + 3 EF-Tu.GTP.proM-tRNA + 8 EF-Tu.GTP.ser1-tRNA + 3 EF-Tu.GTP.ser2-tRNA + 4 EF-Tu.GTP.ser3-tRNA + 5 EF-Tu.GTP.serT-tRNA + 14 EF-Tu.GTP.serV-tRNA + 11 EF-Tu.GTP.thr1-tRNA + 2 EF-Tu.GTP.thr2-tRNA + 10 EF-Tu.GTP.thr3-tRNA + 3 EF-Tu.GTP.trpT-tRNA + 11 EF-Tu.GTP.tyr1-tRNA + 16 EF-Tu.GTP.val1-tRNA + 13 EF-Tu.GTP.val2-tRNA + 10 EF-Tu.GTP.val3-tRNA + 2545 mg2 + rib_ini_b4087_1 -> rib_70_elo1_b4087_1_cplx. tl_elo_b4087_1_rib1, no gene assigned.
- 508 H2O + rib_70_elo1_b4087_1_cplx -> 508 EF-G.GDP + 508 EF-Tu.GDP + 21 ala1_tRNA + 10 ala2_tRNA + 26 arg1_tRNA + argU_tRNA + 4 argX_tRNA + 26 asn1_tRNA + 28 asp1_tRNA + 11 cysT_tRNA + fmet_tRNA + 7 gln1_tRNA + 7 gln2_tRNA + 35 glu1_tRNA + 26 gly1_tRNA + 9 glyT_tRNA + 4 glyU_tRNA + 1016 H+ + 10 hisR_tRNA + 40 ile1_tRNA + 5 ile2_tRNA + 22 leu1_tRNA + 4 leu2_tRNA + 7 leuU_tRNA + 5 leuW_tRNA + 12 leuZ_tRNA + 33 lys1_tRNA + 20 met1_tRNA + 2545 mg2 + 13 phe1_tRNA + 1016 Phosphate + 3 pro1_tRNA + 3 pro2_tRNA + 3 proL_tRNA + 3 proM_tRNA + rib_70_elo2_b4087_1_cplx + 8 ser1_tRNA + 3 ser2_tRNA + 4 ser3_tRNA + 5 serT_tRNA + 14 serV_tRNA + 11 thr1_tRNA + 2 thr2_tRNA + 10 thr3_tRNA + 3 trpT_tRNA + 11 tyr1_tRNA + 16 val1_tRNA + 13 val2_tRNA + 10 val3_tRNA. tl_elo_b4087_1_rib2, no gene assigned.
- 15270 EF-G.GTP + 630 EF-Tu.GTP.ala1-tRNA + 300 EF-Tu.GTP.ala2-tRNA + 780 EF-Tu.GTP.arg1-tRNA + 30 EF-Tu.GTP.argU-tRNA + 120 EF-Tu.GTP.argX-tRNA + 780 EF-Tu.GTP.asn1-tRNA + 840 EF-Tu.GTP.asp1-tRNA + 330 EF-Tu.GTP.cysT-tRNA + 210 EF-Tu.GTP.gln1-tRNA + 210 EF-Tu.GTP.gln2-tRNA + 1080 EF-Tu.GTP.glu1-tRNA + 780 EF-Tu.GTP.gly1-tRNA + 270 EF-Tu.GTP.glyT-tRNA + 120 EF-Tu.GTP.glyU-tRNA + 300 EF-Tu.GTP.hisR-tRNA + 1200 EF-Tu.GTP.ile1-tRNA + 150 EF-Tu.GTP.ile2-tRNA + 660 EF-Tu.GTP.leu1-tRNA + 120 EF-Tu.GTP.leu2-tRNA + 210 EF-Tu.GTP.leuU-tRNA + 150 EF-Tu.GTP.leuW-tRNA + 360 EF-Tu.GTP.leuZ-tRNA + 990 EF-Tu.GTP.lys1-tRNA + 600 EF-Tu.GTP.met1-tRNA + 390 EF-Tu.GTP.phe1-tRNA + 90 EF-Tu.GTP.pro1-tRNA + 90 EF-Tu.GTP.pro2-tRNA + 90 EF-Tu.GTP.proL-tRNA + 90 EF-Tu.GTP.proM-tRNA + 240 EF-Tu.GTP.ser1-tRNA + 90 EF-Tu.GTP.ser2-tRNA + 120 EF-Tu.GTP.ser3-tRNA + 150 EF-Tu.GTP.serT-tRNA + 420 EF-Tu.GTP.serV-tRNA + 330 EF-Tu.GTP.thr1-tRNA + 60 EF-Tu.GTP.thr2-tRNA + 300 EF-Tu.GTP.thr3-tRNA + 90 EF-Tu.GTP.trpT-tRNA + 330 EF-Tu.GTP.tyr1-tRNA + 480 EF-Tu.GTP.val1-tRNA + 390 EF-Tu.GTP.val2-tRNA + 300 EF-Tu.GTP.val3-tRNA + 76350 mg2 + rib_ini_b4087_30 -> rib_70_elo1_b4087_30_cplx. tl_elo_b4087_30_rib1, no gene assigned.
- 15240 H2O + rib_70_elo1_b4087_30_cplx -> 15240 EF-G.GDP + 15240 EF-Tu.GDP + 630 ala1_tRNA + 300 ala2_tRNA + 780 arg1_tRNA + 30 argU_tRNA + 120 argX_tRNA + 780 asn1_tRNA + 840 asp1_tRNA + 330 cysT_tRNA + 30 fmet_tRNA + 210 gln1_tRNA + 210 gln2_tRNA + 1050 glu1_tRNA + 780 gly1_tRNA + 270 glyT_tRNA + 120 glyU_tRNA + 30480 H+ + 300 hisR_tRNA + 1200 ile1_tRNA + 150 ile2_tRNA + 660 leu1_tRNA + 120 leu2_tRNA + 210 leuU_tRNA + 150 leuW_tRNA + 360 leuZ_tRNA + 990 lys1_tRNA + 600 met1_tRNA + 76350 mg2 + 390 phe1_tRNA + 30480 Phosphate + 90 pro1_tRNA + 90 pro2_tRNA + 90 proL_tRNA + 90 proM_tRNA + rib_70_elo2_b4087_30_cplx + 240 ser1_tRNA + 90 ser2_tRNA + 120 ser3_tRNA + 150 serT_tRNA + 420 serV_tRNA + 330 thr1_tRNA + 60 thr2_tRNA + 300 thr3_tRNA + 90 trpT_tRNA + 330 tyr1_tRNA + 480 val1_tRNA + 390 val2_tRNA + 300 val3_tRNA. tl_elo_b4087_30_rib2, no gene assigned.
- 5580 EF-G.GTP + 486 EF-Tu.GTP.ala1-tRNA + 288 EF-Tu.GTP.ala2-tRNA + 108 EF-Tu.GTP.arg1-tRNA + 306 EF-Tu.GTP.asn1-tRNA + 342 EF-Tu.GTP.asp1-tRNA + 18 EF-Tu.GTP.cysT-tRNA + 90 EF-Tu.GTP.gln1-tRNA + 90 EF-Tu.GTP.gln2-tRNA + 288 EF-Tu.GTP.glu1-tRNA + 414 EF-Tu.GTP.gly1-tRNA + 54 EF-Tu.GTP.glyT-tRNA + 18 EF-Tu.GTP.glyU-tRNA + 306 EF-Tu.GTP.ile1-tRNA + 216 EF-Tu.GTP.leu1-tRNA + 90 EF-Tu.GTP.leu2-tRNA + 90 EF-Tu.GTP.leuU-tRNA + 54 EF-Tu.GTP.leuZ-tRNA + 522 EF-Tu.GTP.lys1-tRNA + 162 EF-Tu.GTP.met1-tRNA + 198 EF-Tu.GTP.phe1-tRNA + 90 EF-Tu.GTP.pro1-tRNA + 54 EF-Tu.GTP.pro2-tRNA + 36 EF-Tu.GTP.proM-tRNA + 72 EF-Tu.GTP.ser1-tRNA + 36 EF-Tu.GTP.ser2-tRNA + 18 EF-Tu.GTP.ser3-tRNA + 72 EF-Tu.GTP.serT-tRNA + 108 EF-Tu.GTP.serV-tRNA + 108 EF-Tu.GTP.thr1-tRNA + 36 EF-Tu.GTP.thr2-tRNA + 72 EF-Tu.GTP.thr3-tRNA + 54 EF-Tu.GTP.thrU-tRNA + 54 EF-Tu.GTP.trpT-tRNA + 108 EF-Tu.GTP.tyr1-tRNA + 144 EF-Tu.GTP.val1-tRNA + 252 EF-Tu.GTP.val2-tRNA + 126 EF-Tu.GTP.val3-tRNA + 27900 mg2 + rib_ini_b4088_18 -> rib_70_elo1_b4088_18_cplx. tl_elo_b4088_18_rib1, no gene assigned.
- 5562 H2O + rib_70_elo1_b4088_18_cplx -> 5562 EF-G.GDP + 5562 EF-Tu.GDP + 486 ala1_tRNA + 288 ala2_tRNA + 108 arg1_tRNA + 306 asn1_tRNA + 342 asp1_tRNA + 18 cysT_tRNA + 18 fmet_tRNA + 90 gln1_tRNA + 72 gln2_tRNA + 288 glu1_tRNA + 414 gly1_tRNA + 54 glyT_tRNA + 18 glyU_tRNA + 11124 H+ + 306 ile1_tRNA + 216 leu1_tRNA + 90 leu2_tRNA + 90 leuU_tRNA + 54 leuZ_tRNA + 522 lys1_tRNA + 162 met1_tRNA + 27900 mg2 + 198 phe1_tRNA + 11124 Phosphate + 90 pro1_tRNA + 54 pro2_tRNA + 36 proM_tRNA + rib_70_elo2_b4088_18_cplx + 72 ser1_tRNA + 36 ser2_tRNA + 18 ser3_tRNA + 72 serT_tRNA + 108 serV_tRNA + 108 thr1_tRNA + 36 thr2_tRNA + 72 thr3_tRNA + 54 thrU_tRNA + 54 trpT_tRNA + 108 tyr1_tRNA + 144 val1_tRNA + 252 val2_tRNA + 126 val3_tRNA. tl_elo_b4088_18_rib2, no gene assigned.
- 310 EF-G.GTP + 27 EF-Tu.GTP.ala1-tRNA + 16 EF-Tu.GTP.ala2-tRNA + 6 EF-Tu.GTP.arg1-tRNA + 17 EF-Tu.GTP.asn1-tRNA + 19 EF-Tu.GTP.asp1-tRNA + EF-Tu.GTP.cysT-tRNA + 5 EF-Tu.GTP.gln1-tRNA + 5 EF-Tu.GTP.gln2-tRNA + 16 EF-Tu.GTP.glu1-tRNA + 23 EF-Tu.GTP.gly1-tRNA + 3 EF-Tu.GTP.glyT-tRNA + EF-Tu.GTP.glyU-tRNA + 17 EF-Tu.GTP.ile1-tRNA + 12 EF-Tu.GTP.leu1-tRNA + 5 EF-Tu.GTP.leu2-tRNA + 5 EF-Tu.GTP.leuU-tRNA + 3 EF-Tu.GTP.leuZ-tRNA + 29 EF-Tu.GTP.lys1-tRNA + 9 EF-Tu.GTP.met1-tRNA + 11 EF-Tu.GTP.phe1-tRNA + 5 EF-Tu.GTP.pro1-tRNA + 3 EF-Tu.GTP.pro2-tRNA + 2 EF-Tu.GTP.proM-tRNA + 4 EF-Tu.GTP.ser1-tRNA + 2 EF-Tu.GTP.ser2-tRNA + EF-Tu.GTP.ser3-tRNA + 4 EF-Tu.GTP.serT-tRNA + 6 EF-Tu.GTP.serV-tRNA + 6 EF-Tu.GTP.thr1-tRNA + 2 EF-Tu.GTP.thr2-tRNA + 4 EF-Tu.GTP.thr3-tRNA + 3 EF-Tu.GTP.thrU-tRNA + 3 EF-Tu.GTP.trpT-tRNA + 6 EF-Tu.GTP.tyr1-tRNA + 8 EF-Tu.GTP.val1-tRNA + 14 EF-Tu.GTP.val2-tRNA + 7 EF-Tu.GTP.val3-tRNA + 1550 mg2 + rib_ini_b4088_1 -> rib_70_elo1_b4088_1_cplx. tl_elo_b4088_1_rib1, no gene assigned.
- 309 H2O + rib_70_elo1_b4088_1_cplx -> 309 EF-G.GDP + 309 EF-Tu.GDP + 27 ala1_tRNA + 16 ala2_tRNA + 6 arg1_tRNA + 17 asn1_tRNA + 19 asp1_tRNA + cysT_tRNA + fmet_tRNA + 5 gln1_tRNA + 4 gln2_tRNA + 16 glu1_tRNA + 23 gly1_tRNA + 3 glyT_tRNA + glyU_tRNA + 618 H+ + 17 ile1_tRNA + 12 leu1_tRNA + 5 leu2_tRNA + 5 leuU_tRNA + 3 leuZ_tRNA + 29 lys1_tRNA + 9 met1_tRNA + 1550 mg2 + 11 phe1_tRNA + 618 Phosphate + 5 pro1_tRNA + 3 pro2_tRNA + 2 proM_tRNA + rib_70_elo2_b4088_1_cplx + 4 ser1_tRNA + 2 ser2_tRNA + ser3_tRNA + 4 serT_tRNA + 6 serV_tRNA + 6 thr1_tRNA + 2 thr2_tRNA + 4 thr3_tRNA + 3 thrU_tRNA + 3 trpT_tRNA + 6 tyr1_tRNA + 8 val1_tRNA + 14 val2_tRNA + 7 val3_tRNA. tl_elo_b4088_1_rib2, no gene assigned.
- 2790 EF-G.GTP + 243 EF-Tu.GTP.ala1-tRNA + 144 EF-Tu.GTP.ala2-tRNA + 54 EF-Tu.GTP.arg1-tRNA + 153 EF-Tu.GTP.asn1-tRNA + 171 EF-Tu.GTP.asp1-tRNA + 9 EF-Tu.GTP.cysT-tRNA + 45 EF-Tu.GTP.gln1-tRNA + 45 EF-Tu.GTP.gln2-tRNA + 144 EF-Tu.GTP.glu1-tRNA + 207 EF-Tu.GTP.gly1-tRNA + 27 EF-Tu.GTP.glyT-tRNA + 9 EF-Tu.GTP.glyU-tRNA + 153 EF-Tu.GTP.ile1-tRNA + 108 EF-Tu.GTP.leu1-tRNA + 45 EF-Tu.GTP.leu2-tRNA + 45 EF-Tu.GTP.leuU-tRNA + 27 EF-Tu.GTP.leuZ-tRNA + 261 EF-Tu.GTP.lys1-tRNA + 81 EF-Tu.GTP.met1-tRNA + 99 EF-Tu.GTP.phe1-tRNA + 45 EF-Tu.GTP.pro1-tRNA + 27 EF-Tu.GTP.pro2-tRNA + 18 EF-Tu.GTP.proM-tRNA + 36 EF-Tu.GTP.ser1-tRNA + 18 EF-Tu.GTP.ser2-tRNA + 9 EF-Tu.GTP.ser3-tRNA + 36 EF-Tu.GTP.serT-tRNA + 54 EF-Tu.GTP.serV-tRNA + 54 EF-Tu.GTP.thr1-tRNA + 18 EF-Tu.GTP.thr2-tRNA + 36 EF-Tu.GTP.thr3-tRNA + 27 EF-Tu.GTP.thrU-tRNA + 27 EF-Tu.GTP.trpT-tRNA + 54 EF-Tu.GTP.tyr1-tRNA + 72 EF-Tu.GTP.val1-tRNA + 126 EF-Tu.GTP.val2-tRNA + 63 EF-Tu.GTP.val3-tRNA + 13950 mg2 + rib_ini_b4088_9 -> rib_70_elo1_b4088_9_cplx. tl_elo_b4088_9_rib1, no gene assigned.
- 2781 H2O + rib_70_elo1_b4088_9_cplx -> 2781 EF-G.GDP + 2781 EF-Tu.GDP + 243 ala1_tRNA + 144 ala2_tRNA + 54 arg1_tRNA + 153 asn1_tRNA + 171 asp1_tRNA + 9 cysT_tRNA + 9 fmet_tRNA + 45 gln1_tRNA + 36 gln2_tRNA + 144 glu1_tRNA + 207 gly1_tRNA + 27 glyT_tRNA + 9 glyU_tRNA + 5562 H+ + 153 ile1_tRNA + 108 leu1_tRNA + 45 leu2_tRNA + 45 leuU_tRNA + 27 leuZ_tRNA + 261 lys1_tRNA + 81 met1_tRNA + 13950 mg2 + 99 phe1_tRNA + 5562 Phosphate + 45 pro1_tRNA + 27 pro2_tRNA + 18 proM_tRNA + rib_70_elo2_b4088_9_cplx + 36 ser1_tRNA + 18 ser2_tRNA + 9 ser3_tRNA + 36 serT_tRNA + 54 serV_tRNA + 54 thr1_tRNA + 18 thr2_tRNA + 36 thr3_tRNA + 27 thrU_tRNA + 27 trpT_tRNA + 54 tyr1_tRNA + 72 val1_tRNA + 126 val2_tRNA + 63 val3_tRNA. tl_elo_b4088_9_rib2, no gene assigned.
- 5015 EF-G.GTP + 408 EF-Tu.GTP.ala1-tRNA + 170 EF-Tu.GTP.ala2-tRNA + 187 EF-Tu.GTP.arg1-tRNA + 34 EF-Tu.GTP.argU-tRNA + 17 EF-Tu.GTP.argX-tRNA + 221 EF-Tu.GTP.asn1-tRNA + 238 EF-Tu.GTP.asp1-tRNA + 85 EF-Tu.GTP.cysT-tRNA + 204 EF-Tu.GTP.gln1-tRNA + 51 EF-Tu.GTP.gln2-tRNA + 289 EF-Tu.GTP.glu1-tRNA + 153 EF-Tu.GTP.gly1-tRNA + 68 EF-Tu.GTP.glyT-tRNA + 68 EF-Tu.GTP.glyU-tRNA + 102 EF-Tu.GTP.hisR-tRNA + 272 EF-Tu.GTP.ile1-tRNA + 85 EF-Tu.GTP.ile2-tRNA + 187 EF-Tu.GTP.leu1-tRNA + 102 EF-Tu.GTP.leu2-tRNA + 51 EF-Tu.GTP.leuU-tRNA + 17 EF-Tu.GTP.leuW-tRNA + 136 EF-Tu.GTP.leuZ-tRNA + 238 EF-Tu.GTP.lys1-tRNA + 136 EF-Tu.GTP.met1-tRNA + 221 EF-Tu.GTP.phe1-tRNA + 85 EF-Tu.GTP.pro1-tRNA + 51 EF-Tu.GTP.pro2-tRNA + 34 EF-Tu.GTP.proL-tRNA + 34 EF-Tu.GTP.proM-tRNA + 51 EF-Tu.GTP.ser1-tRNA + 51 EF-Tu.GTP.ser2-tRNA + 51 EF-Tu.GTP.ser3-tRNA + 136 EF-Tu.GTP.serT-tRNA + 119 EF-Tu.GTP.serV-tRNA + 85 EF-Tu.GTP.thr1-tRNA + 34 EF-Tu.GTP.thr2-tRNA + 17 EF-Tu.GTP.thr3-tRNA + 17 EF-Tu.GTP.thrU-tRNA + 17 EF-Tu.GTP.trpT-tRNA + 119 EF-Tu.GTP.tyr1-tRNA + 238 EF-Tu.GTP.val1-tRNA + 68 EF-Tu.GTP.val2-tRNA + 68 EF-Tu.GTP.val3-tRNA + 25075 mg2 + rib_ini_b4089_17 -> rib_70_elo1_b4089_17_cplx. tl_elo_b4089_17_rib1, no gene assigned.
- 4998 H2O + rib_70_elo1_b4089_17_cplx -> 4998 EF-G.GDP + 4998 EF-Tu.GDP + 408 ala1_tRNA + 170 ala2_tRNA + 187 arg1_tRNA + 34 argU_tRNA + 17 argX_tRNA + 221 asn1_tRNA + 238 asp1_tRNA + 85 cysT_tRNA + 17 fmet_tRNA + 204 gln1_tRNA + 51 gln2_tRNA + 289 glu1_tRNA + 153 gly1_tRNA + 68 glyT_tRNA + 68 glyU_tRNA + 9996 H+ + 102 hisR_tRNA + 272 ile1_tRNA + 85 ile2_tRNA + 187 leu1_tRNA + 102 leu2_tRNA + 51 leuU_tRNA + 17 leuW_tRNA + 136 leuZ_tRNA + 221 lys1_tRNA + 136 met1_tRNA + 25075 mg2 + 221 phe1_tRNA + 9996 Phosphate + 85 pro1_tRNA + 51 pro2_tRNA + 34 proL_tRNA + 34 proM_tRNA + rib_70_elo2_b4089_17_cplx + 51 ser1_tRNA + 51 ser2_tRNA + 51 ser3_tRNA + 136 serT_tRNA + 119 serV_tRNA + 85 thr1_tRNA + 34 thr2_tRNA + 17 thr3_tRNA + 17 thrU_tRNA + 17 trpT_tRNA + 119 tyr1_tRNA + 238 val1_tRNA + 68 val2_tRNA + 68 val3_tRNA. tl_elo_b4089_17_rib2, no gene assigned.
- 295 EF-G.GTP + 24 EF-Tu.GTP.ala1-tRNA + 10 EF-Tu.GTP.ala2-tRNA + 11 EF-Tu.GTP.arg1-tRNA + 2 EF-Tu.GTP.argU-tRNA + EF-Tu.GTP.argX-tRNA + 13 EF-Tu.GTP.asn1-tRNA + 14 EF-Tu.GTP.asp1-tRNA + 5 EF-Tu.GTP.cysT-tRNA + 12 EF-Tu.GTP.gln1-tRNA + 3 EF-Tu.GTP.gln2-tRNA + 17 EF-Tu.GTP.glu1-tRNA + 9 EF-Tu.GTP.gly1-tRNA + 4 EF-Tu.GTP.glyT-tRNA + 4 EF-Tu.GTP.glyU-tRNA + 6 EF-Tu.GTP.hisR-tRNA + 16 EF-Tu.GTP.ile1-tRNA + 5 EF-Tu.GTP.ile2-tRNA + 11 EF-Tu.GTP.leu1-tRNA + 6 EF-Tu.GTP.leu2-tRNA + 3 EF-Tu.GTP.leuU-tRNA + EF-Tu.GTP.leuW-tRNA + 8 EF-Tu.GTP.leuZ-tRNA + 14 EF-Tu.GTP.lys1-tRNA + 8 EF-Tu.GTP.met1-tRNA + 13 EF-Tu.GTP.phe1-tRNA + 5 EF-Tu.GTP.pro1-tRNA + 3 EF-Tu.GTP.pro2-tRNA + 2 EF-Tu.GTP.proL-tRNA + 2 EF-Tu.GTP.proM-tRNA + 3 EF-Tu.GTP.ser1-tRNA + 3 EF-Tu.GTP.ser2-tRNA + 3 EF-Tu.GTP.ser3-tRNA + 8 EF-Tu.GTP.serT-tRNA + 7 EF-Tu.GTP.serV-tRNA + 5 EF-Tu.GTP.thr1-tRNA + 2 EF-Tu.GTP.thr2-tRNA + EF-Tu.GTP.thr3-tRNA + EF-Tu.GTP.thrU-tRNA + EF-Tu.GTP.trpT-tRNA + 7 EF-Tu.GTP.tyr1-tRNA + 14 EF-Tu.GTP.val1-tRNA + 4 EF-Tu.GTP.val2-tRNA + 4 EF-Tu.GTP.val3-tRNA + 1475 mg2 + rib_ini_b4089_1 -> rib_70_elo1_b4089_1_cplx. tl_elo_b4089_1_rib1, no gene assigned.
- 294 H2O + rib_70_elo1_b4089_1_cplx -> 294 EF-G.GDP + 294 EF-Tu.GDP + 24 ala1_tRNA + 10 ala2_tRNA + 11 arg1_tRNA + 2 argU_tRNA + argX_tRNA + 13 asn1_tRNA + 14 asp1_tRNA + 5 cysT_tRNA + fmet_tRNA + 12 gln1_tRNA + 3 gln2_tRNA + 17 glu1_tRNA + 9 gly1_tRNA + 4 glyT_tRNA + 4 glyU_tRNA + 588 H+ + 6 hisR_tRNA + 16 ile1_tRNA + 5 ile2_tRNA + 11 leu1_tRNA + 6 leu2_tRNA + 3 leuU_tRNA + leuW_tRNA + 8 leuZ_tRNA + 13 lys1_tRNA + 8 met1_tRNA + 1475 mg2 + 13 phe1_tRNA + 588 Phosphate + 5 pro1_tRNA + 3 pro2_tRNA + 2 proL_tRNA + 2 proM_tRNA + rib_70_elo2_b4089_1_cplx + 3 ser1_tRNA + 3 ser2_tRNA + 3 ser3_tRNA + 8 serT_tRNA + 7 serV_tRNA + 5 thr1_tRNA + 2 thr2_tRNA + thr3_tRNA + thrU_tRNA + trpT_tRNA + 7 tyr1_tRNA + 14 val1_tRNA + 4 val2_tRNA + 4 val3_tRNA. tl_elo_b4089_1_rib2, no gene assigned.
- 2360 EF-G.GTP + 192 EF-Tu.GTP.ala1-tRNA + 80 EF-Tu.GTP.ala2-tRNA + 88 EF-Tu.GTP.arg1-tRNA + 16 EF-Tu.GTP.argU-tRNA + 8 EF-Tu.GTP.argX-tRNA + 104 EF-Tu.GTP.asn1-tRNA + 112 EF-Tu.GTP.asp1-tRNA + 40 EF-Tu.GTP.cysT-tRNA + 96 EF-Tu.GTP.gln1-tRNA + 24 EF-Tu.GTP.gln2-tRNA + 136 EF-Tu.GTP.glu1-tRNA + 72 EF-Tu.GTP.gly1-tRNA + 32 EF-Tu.GTP.glyT-tRNA + 32 EF-Tu.GTP.glyU-tRNA + 48 EF-Tu.GTP.hisR-tRNA + 128 EF-Tu.GTP.ile1-tRNA + 40 EF-Tu.GTP.ile2-tRNA + 88 EF-Tu.GTP.leu1-tRNA + 48 EF-Tu.GTP.leu2-tRNA + 24 EF-Tu.GTP.leuU-tRNA + 8 EF-Tu.GTP.leuW-tRNA + 64 EF-Tu.GTP.leuZ-tRNA + 112 EF-Tu.GTP.lys1-tRNA + 64 EF-Tu.GTP.met1-tRNA + 104 EF-Tu.GTP.phe1-tRNA + 40 EF-Tu.GTP.pro1-tRNA + 24 EF-Tu.GTP.pro2-tRNA + 16 EF-Tu.GTP.proL-tRNA + 16 EF-Tu.GTP.proM-tRNA + 24 EF-Tu.GTP.ser1-tRNA + 24 EF-Tu.GTP.ser2-tRNA + 24 EF-Tu.GTP.ser3-tRNA + 64 EF-Tu.GTP.serT-tRNA + 56 EF-Tu.GTP.serV-tRNA + 40 EF-Tu.GTP.thr1-tRNA + 16 EF-Tu.GTP.thr2-tRNA + 8 EF-Tu.GTP.thr3-tRNA + 8 EF-Tu.GTP.thrU-tRNA + 8 EF-Tu.GTP.trpT-tRNA + 56 EF-Tu.GTP.tyr1-tRNA + 112 EF-Tu.GTP.val1-tRNA + 32 EF-Tu.GTP.val2-tRNA + 32 EF-Tu.GTP.val3-tRNA + 11800 mg2 + rib_ini_b4089_8 -> rib_70_elo1_b4089_8_cplx. tl_elo_b4089_8_rib1, no gene assigned.
- 2352 H2O + rib_70_elo1_b4089_8_cplx -> 2352 EF-G.GDP + 2352 EF-Tu.GDP + 192 ala1_tRNA + 80 ala2_tRNA + 88 arg1_tRNA + 16 argU_tRNA + 8 argX_tRNA + 104 asn1_tRNA + 112 asp1_tRNA + 40 cysT_tRNA + 8 fmet_tRNA + 96 gln1_tRNA + 24 gln2_tRNA + 136 glu1_tRNA + 72 gly1_tRNA + 32 glyT_tRNA + 32 glyU_tRNA + 4704 H+ + 48 hisR_tRNA + 128 ile1_tRNA + 40 ile2_tRNA + 88 leu1_tRNA + 48 leu2_tRNA + 24 leuU_tRNA + 8 leuW_tRNA + 64 leuZ_tRNA + 104 lys1_tRNA + 64 met1_tRNA + 11800 mg2 + 104 phe1_tRNA + 4704 Phosphate + 40 pro1_tRNA + 24 pro2_tRNA + 16 proL_tRNA + 16 proM_tRNA + rib_70_elo2_b4089_8_cplx + 24 ser1_tRNA + 24 ser2_tRNA + 24 ser3_tRNA + 64 serT_tRNA + 56 serV_tRNA + 40 thr1_tRNA + 16 thr2_tRNA + 8 thr3_tRNA + 8 thrU_tRNA + 8 trpT_tRNA + 56 tyr1_tRNA + 112 val1_tRNA + 32 val2_tRNA + 32 val3_tRNA. tl_elo_b4089_8_rib2, no gene assigned.
- 148 EF-G.GTP + 15 EF-Tu.GTP.ala1-tRNA + 2 EF-Tu.GTP.ala2-tRNA + 6 EF-Tu.GTP.arg1-tRNA + EF-Tu.GTP.argU-tRNA + 2 EF-Tu.GTP.argX-tRNA + 4 EF-Tu.GTP.asn1-tRNA + 6 EF-Tu.GTP.asp1-tRNA + 3 EF-Tu.GTP.cysT-tRNA + 3 EF-Tu.GTP.gln1-tRNA + 4 EF-Tu.GTP.gln2-tRNA + 10 EF-Tu.GTP.glu1-tRNA + 13 EF-Tu.GTP.gly1-tRNA + 3 EF-Tu.GTP.glyT-tRNA + EF-Tu.GTP.glyU-tRNA + 6 EF-Tu.GTP.hisR-tRNA + 9 EF-Tu.GTP.ile1-tRNA + 3 EF-Tu.GTP.ile2-tRNA + 4 EF-Tu.GTP.leu1-tRNA + EF-Tu.GTP.leu2-tRNA + 2 EF-Tu.GTP.leuU-tRNA + 2 EF-Tu.GTP.leuZ-tRNA + 6 EF-Tu.GTP.lys1-tRNA + EF-Tu.GTP.met1-tRNA + 4 EF-Tu.GTP.phe1-tRNA + EF-Tu.GTP.pro2-tRNA + EF-Tu.GTP.proM-tRNA + EF-Tu.GTP.ser1-tRNA + 3 EF-Tu.GTP.ser3-tRNA + 2 EF-Tu.GTP.serT-tRNA + 2 EF-Tu.GTP.serV-tRNA + 2 EF-Tu.GTP.thr1-tRNA + 2 EF-Tu.GTP.thr2-tRNA + EF-Tu.GTP.thr3-tRNA + 2 EF-Tu.GTP.trpT-tRNA + 4 EF-Tu.GTP.tyr1-tRNA + 6 EF-Tu.GTP.val1-tRNA + 5 EF-Tu.GTP.val2-tRNA + 5 EF-Tu.GTP.val3-tRNA + 740 mg2 + rib_ini_b4090_1 -> rib_70_elo1_b4090_1_cplx. tl_elo_b4090_1_rib1, no gene assigned.
- 147 H2O + rib_70_elo1_b4090_1_cplx -> 147 EF-G.GDP + 147 EF-Tu.GDP + 15 ala1_tRNA + 2 ala2_tRNA + 6 arg1_tRNA + argU_tRNA + 2 argX_tRNA + 3 asn1_tRNA + 6 asp1_tRNA + 3 cysT_tRNA + fmet_tRNA + 3 gln1_tRNA + 4 gln2_tRNA + 10 glu1_tRNA + 13 gly1_tRNA + 3 glyT_tRNA + glyU_tRNA + 294 H+ + 6 hisR_tRNA + 9 ile1_tRNA + 3 ile2_tRNA + 4 leu1_tRNA + leu2_tRNA + 2 leuU_tRNA + 2 leuZ_tRNA + 6 lys1_tRNA + met1_tRNA + 740 mg2 + 4 phe1_tRNA + 294 Phosphate + pro2_tRNA + proM_tRNA + rib_70_elo2_b4090_1_cplx + ser1_tRNA + 3 ser3_tRNA + 2 serT_tRNA + 2 serV_tRNA + 2 thr1_tRNA + 2 thr2_tRNA + thr3_tRNA + 2 trpT_tRNA + 4 tyr1_tRNA + 6 val1_tRNA + 5 val2_tRNA + 5 val3_tRNA. tl_elo_b4090_1_rib2, no gene assigned.
- 592 EF-G.GTP + 60 EF-Tu.GTP.ala1-tRNA + 8 EF-Tu.GTP.ala2-tRNA + 24 EF-Tu.GTP.arg1-tRNA + 4 EF-Tu.GTP.argU-tRNA + 8 EF-Tu.GTP.argX-tRNA + 16 EF-Tu.GTP.asn1-tRNA + 24 EF-Tu.GTP.asp1-tRNA + 12 EF-Tu.GTP.cysT-tRNA + 12 EF-Tu.GTP.gln1-tRNA + 16 EF-Tu.GTP.gln2-tRNA + 40 EF-Tu.GTP.glu1-tRNA + 52 EF-Tu.GTP.gly1-tRNA + 12 EF-Tu.GTP.glyT-tRNA + 4 EF-Tu.GTP.glyU-tRNA + 24 EF-Tu.GTP.hisR-tRNA + 36 EF-Tu.GTP.ile1-tRNA + 12 EF-Tu.GTP.ile2-tRNA + 16 EF-Tu.GTP.leu1-tRNA + 4 EF-Tu.GTP.leu2-tRNA + 8 EF-Tu.GTP.leuU-tRNA + 8 EF-Tu.GTP.leuZ-tRNA + 24 EF-Tu.GTP.lys1-tRNA + 4 EF-Tu.GTP.met1-tRNA + 16 EF-Tu.GTP.phe1-tRNA + 4 EF-Tu.GTP.pro2-tRNA + 4 EF-Tu.GTP.proM-tRNA + 4 EF-Tu.GTP.ser1-tRNA + 12 EF-Tu.GTP.ser3-tRNA + 8 EF-Tu.GTP.serT-tRNA + 8 EF-Tu.GTP.serV-tRNA + 8 EF-Tu.GTP.thr1-tRNA + 8 EF-Tu.GTP.thr2-tRNA + 4 EF-Tu.GTP.thr3-tRNA + 8 EF-Tu.GTP.trpT-tRNA + 16 EF-Tu.GTP.tyr1-tRNA + 24 EF-Tu.GTP.val1-tRNA + 20 EF-Tu.GTP.val2-tRNA + 20 EF-Tu.GTP.val3-tRNA + 2960 mg2 + rib_ini_b4090_4 -> rib_70_elo1_b4090_4_cplx. tl_elo_b4090_4_rib1, no gene assigned.
- 588 H2O + rib_70_elo1_b4090_4_cplx -> 588 EF-G.GDP + 588 EF-Tu.GDP + 60 ala1_tRNA + 8 ala2_tRNA + 24 arg1_tRNA + 4 argU_tRNA + 8 argX_tRNA + 12 asn1_tRNA + 24 asp1_tRNA + 12 cysT_tRNA + 4 fmet_tRNA + 12 gln1_tRNA + 16 gln2_tRNA + 40 glu1_tRNA + 52 gly1_tRNA + 12 glyT_tRNA + 4 glyU_tRNA + 1176 H+ + 24 hisR_tRNA + 36 ile1_tRNA + 12 ile2_tRNA + 16 leu1_tRNA + 4 leu2_tRNA + 8 leuU_tRNA + 8 leuZ_tRNA + 24 lys1_tRNA + 4 met1_tRNA + 2960 mg2 + 16 phe1_tRNA + 1176 Phosphate + 4 pro2_tRNA + 4 proM_tRNA + rib_70_elo2_b4090_4_cplx + 4 ser1_tRNA + 12 ser3_tRNA + 8 serT_tRNA + 8 serV_tRNA + 8 thr1_tRNA + 8 thr2_tRNA + 4 thr3_tRNA + 8 trpT_tRNA + 16 tyr1_tRNA + 24 val1_tRNA + 20 val2_tRNA + 20 val3_tRNA. tl_elo_b4090_4_rib2, no gene assigned.
- 1184 EF-G.GTP + 120 EF-Tu.GTP.ala1-tRNA + 16 EF-Tu.GTP.ala2-tRNA + 48 EF-Tu.GTP.arg1-tRNA + 8 EF-Tu.GTP.argU-tRNA + 16 EF-Tu.GTP.argX-tRNA + 32 EF-Tu.GTP.asn1-tRNA + 48 EF-Tu.GTP.asp1-tRNA + 24 EF-Tu.GTP.cysT-tRNA + 24 EF-Tu.GTP.gln1-tRNA + 32 EF-Tu.GTP.gln2-tRNA + 80 EF-Tu.GTP.glu1-tRNA + 104 EF-Tu.GTP.gly1-tRNA + 24 EF-Tu.GTP.glyT-tRNA + 8 EF-Tu.GTP.glyU-tRNA + 48 EF-Tu.GTP.hisR-tRNA + 72 EF-Tu.GTP.ile1-tRNA + 24 EF-Tu.GTP.ile2-tRNA + 32 EF-Tu.GTP.leu1-tRNA + 8 EF-Tu.GTP.leu2-tRNA + 16 EF-Tu.GTP.leuU-tRNA + 16 EF-Tu.GTP.leuZ-tRNA + 48 EF-Tu.GTP.lys1-tRNA + 8 EF-Tu.GTP.met1-tRNA + 32 EF-Tu.GTP.phe1-tRNA + 8 EF-Tu.GTP.pro2-tRNA + 8 EF-Tu.GTP.proM-tRNA + 8 EF-Tu.GTP.ser1-tRNA + 24 EF-Tu.GTP.ser3-tRNA + 16 EF-Tu.GTP.serT-tRNA + 16 EF-Tu.GTP.serV-tRNA + 16 EF-Tu.GTP.thr1-tRNA + 16 EF-Tu.GTP.thr2-tRNA + 8 EF-Tu.GTP.thr3-tRNA + 16 EF-Tu.GTP.trpT-tRNA + 32 EF-Tu.GTP.tyr1-tRNA + 48 EF-Tu.GTP.val1-tRNA + 40 EF-Tu.GTP.val2-tRNA + 40 EF-Tu.GTP.val3-tRNA + 5920 mg2 + rib_ini_b4090_8 -> rib_70_elo1_b4090_8_cplx. tl_elo_b4090_8_rib1, no gene assigned.
- 1176 H2O + rib_70_elo1_b4090_8_cplx -> 1176 EF-G.GDP + 1176 EF-Tu.GDP + 120 ala1_tRNA + 16 ala2_tRNA + 48 arg1_tRNA + 8 argU_tRNA + 16 argX_tRNA + 24 asn1_tRNA + 48 asp1_tRNA + 24 cysT_tRNA + 8 fmet_tRNA + 24 gln1_tRNA + 32 gln2_tRNA + 80 glu1_tRNA + 104 gly1_tRNA + 24 glyT_tRNA + 8 glyU_tRNA + 2352 H+ + 48 hisR_tRNA + 72 ile1_tRNA + 24 ile2_tRNA + 32 leu1_tRNA + 8 leu2_tRNA + 16 leuU_tRNA + 16 leuZ_tRNA + 48 lys1_tRNA + 8 met1_tRNA + 5920 mg2 + 32 phe1_tRNA + 2352 Phosphate + 8 pro2_tRNA + 8 proM_tRNA + rib_70_elo2_b4090_8_cplx + 8 ser1_tRNA + 24 ser3_tRNA + 16 serT_tRNA + 16 serV_tRNA + 16 thr1_tRNA + 16 thr2_tRNA + 8 thr3_tRNA + 16 trpT_tRNA + 32 tyr1_tRNA + 48 val1_tRNA + 40 val2_tRNA + 40 val3_tRNA. tl_elo_b4090_8_rib2, no gene assigned.
- 3514 EF-G.GTP + 196 EF-Tu.GTP.ala1-tRNA + 56 EF-Tu.GTP.ala2-tRNA + 126 EF-Tu.GTP.arg1-tRNA + 14 EF-Tu.GTP.argU-tRNA + 42 EF-Tu.GTP.argX-tRNA + 112 EF-Tu.GTP.asn1-tRNA + 238 EF-Tu.GTP.asp1-tRNA + 98 EF-Tu.GTP.cysT-tRNA + 168 EF-Tu.GTP.gln1-tRNA + 14 EF-Tu.GTP.gln2-tRNA + 112 EF-Tu.GTP.glu1-tRNA + 182 EF-Tu.GTP.gly1-tRNA + 14 EF-Tu.GTP.glyT-tRNA + 98 EF-Tu.GTP.glyU-tRNA + 168 EF-Tu.GTP.hisR-tRNA + 98 EF-Tu.GTP.ile1-tRNA + 238 EF-Tu.GTP.leu1-tRNA + 42 EF-Tu.GTP.leu2-tRNA + 84 EF-Tu.GTP.leuU-tRNA + 14 EF-Tu.GTP.leuW-tRNA + 42 EF-Tu.GTP.leuZ-tRNA + 70 EF-Tu.GTP.lys1-tRNA + 70 EF-Tu.GTP.met1-tRNA + 182 EF-Tu.GTP.phe1-tRNA + 238 EF-Tu.GTP.pro1-tRNA + 28 EF-Tu.GTP.proL-tRNA + 14 EF-Tu.GTP.proM-tRNA + 14 EF-Tu.GTP.ser2-tRNA + 56 EF-Tu.GTP.ser3-tRNA + 28 EF-Tu.GTP.serT-tRNA + 84 EF-Tu.GTP.serV-tRNA + 112 EF-Tu.GTP.thr1-tRNA + 84 EF-Tu.GTP.thr3-tRNA + 70 EF-Tu.GTP.trpT-tRNA + 56 EF-Tu.GTP.tyr1-tRNA + 168 EF-Tu.GTP.val1-tRNA + 28 EF-Tu.GTP.val2-tRNA + 56 EF-Tu.GTP.val3-tRNA + 17570 mg2 + rib_ini_b4092_14 -> rib_70_elo1_b4092_14_cplx. tl_elo_b4092_14_rib1, no gene assigned.
- 3500 H2O + rib_70_elo1_b4092_14_cplx -> 3500 EF-G.GDP + 3500 EF-Tu.GDP + 182 ala1_tRNA + 56 ala2_tRNA + 126 arg1_tRNA + 14 argU_tRNA + 42 argX_tRNA + 112 asn1_tRNA + 238 asp1_tRNA + 98 cysT_tRNA + 14 fmet_tRNA + 168 gln1_tRNA + 14 gln2_tRNA + 112 glu1_tRNA + 182 gly1_tRNA + 14 glyT_tRNA + 98 glyU_tRNA + 7000 H+ + 168 hisR_tRNA + 98 ile1_tRNA + 238 leu1_tRNA + 42 leu2_tRNA + 84 leuU_tRNA + 14 leuW_tRNA + 42 leuZ_tRNA + 70 lys1_tRNA + 70 met1_tRNA + 17570 mg2 + 182 phe1_tRNA + 7000 Phosphate + 238 pro1_tRNA + 28 proL_tRNA + 14 proM_tRNA + rib_70_elo2_b4092_14_cplx + 14 ser2_tRNA + 56 ser3_tRNA + 28 serT_tRNA + 84 serV_tRNA + 112 thr1_tRNA + 84 thr3_tRNA + 70 trpT_tRNA + 56 tyr1_tRNA + 168 val1_tRNA + 28 val2_tRNA + 56 val3_tRNA. tl_elo_b4092_14_rib2, no gene assigned.
- 251 EF-G.GTP + 14 EF-Tu.GTP.ala1-tRNA + 4 EF-Tu.GTP.ala2-tRNA + 9 EF-Tu.GTP.arg1-tRNA + EF-Tu.GTP.argU-tRNA + 3 EF-Tu.GTP.argX-tRNA + 8 EF-Tu.GTP.asn1-tRNA + 17 EF-Tu.GTP.asp1-tRNA + 7 EF-Tu.GTP.cysT-tRNA + 12 EF-Tu.GTP.gln1-tRNA + EF-Tu.GTP.gln2-tRNA + 8 EF-Tu.GTP.glu1-tRNA + 13 EF-Tu.GTP.gly1-tRNA + EF-Tu.GTP.glyT-tRNA + 7 EF-Tu.GTP.glyU-tRNA + 12 EF-Tu.GTP.hisR-tRNA + 7 EF-Tu.GTP.ile1-tRNA + 17 EF-Tu.GTP.leu1-tRNA + 3 EF-Tu.GTP.leu2-tRNA + 6 EF-Tu.GTP.leuU-tRNA + EF-Tu.GTP.leuW-tRNA + 3 EF-Tu.GTP.leuZ-tRNA + 5 EF-Tu.GTP.lys1-tRNA + 5 EF-Tu.GTP.met1-tRNA + 13 EF-Tu.GTP.phe1-tRNA + 17 EF-Tu.GTP.pro1-tRNA + 2 EF-Tu.GTP.proL-tRNA + EF-Tu.GTP.proM-tRNA + EF-Tu.GTP.ser2-tRNA + 4 EF-Tu.GTP.ser3-tRNA + 2 EF-Tu.GTP.serT-tRNA + 6 EF-Tu.GTP.serV-tRNA + 8 EF-Tu.GTP.thr1-tRNA + 6 EF-Tu.GTP.thr3-tRNA + 5 EF-Tu.GTP.trpT-tRNA + 4 EF-Tu.GTP.tyr1-tRNA + 12 EF-Tu.GTP.val1-tRNA + 2 EF-Tu.GTP.val2-tRNA + 4 EF-Tu.GTP.val3-tRNA + 1255 mg2 + rib_ini_b4092_1 -> rib_70_elo1_b4092_1_cplx. tl_elo_b4092_1_rib1, no gene assigned.
- 250 H2O + rib_70_elo1_b4092_1_cplx -> 250 EF-G.GDP + 250 EF-Tu.GDP + 13 ala1_tRNA + 4 ala2_tRNA + 9 arg1_tRNA + argU_tRNA + 3 argX_tRNA + 8 asn1_tRNA + 17 asp1_tRNA + 7 cysT_tRNA + fmet_tRNA + 12 gln1_tRNA + gln2_tRNA + 8 glu1_tRNA + 13 gly1_tRNA + glyT_tRNA + 7 glyU_tRNA + 500 H+ + 12 hisR_tRNA + 7 ile1_tRNA + 17 leu1_tRNA + 3 leu2_tRNA + 6 leuU_tRNA + leuW_tRNA + 3 leuZ_tRNA + 5 lys1_tRNA + 5 met1_tRNA + 1255 mg2 + 13 phe1_tRNA + 500 Phosphate + 17 pro1_tRNA + 2 proL_tRNA + proM_tRNA + rib_70_elo2_b4092_1_cplx + ser2_tRNA + 4 ser3_tRNA + 2 serT_tRNA + 6 serV_tRNA + 8 thr1_tRNA + 6 thr3_tRNA + 5 trpT_tRNA + 4 tyr1_tRNA + 12 val1_tRNA + 2 val2_tRNA + 4 val3_tRNA. tl_elo_b4092_1_rib2, no gene assigned.
- 1757 EF-G.GTP + 98 EF-Tu.GTP.ala1-tRNA + 28 EF-Tu.GTP.ala2-tRNA + 63 EF-Tu.GTP.arg1-tRNA + 7 EF-Tu.GTP.argU-tRNA + 21 EF-Tu.GTP.argX-tRNA + 56 EF-Tu.GTP.asn1-tRNA + 119 EF-Tu.GTP.asp1-tRNA + 49 EF-Tu.GTP.cysT-tRNA + 84 EF-Tu.GTP.gln1-tRNA + 7 EF-Tu.GTP.gln2-tRNA + 56 EF-Tu.GTP.glu1-tRNA + 91 EF-Tu.GTP.gly1-tRNA + 7 EF-Tu.GTP.glyT-tRNA + 49 EF-Tu.GTP.glyU-tRNA + 84 EF-Tu.GTP.hisR-tRNA + 49 EF-Tu.GTP.ile1-tRNA + 119 EF-Tu.GTP.leu1-tRNA + 21 EF-Tu.GTP.leu2-tRNA + 42 EF-Tu.GTP.leuU-tRNA + 7 EF-Tu.GTP.leuW-tRNA + 21 EF-Tu.GTP.leuZ-tRNA + 35 EF-Tu.GTP.lys1-tRNA + 35 EF-Tu.GTP.met1-tRNA + 91 EF-Tu.GTP.phe1-tRNA + 119 EF-Tu.GTP.pro1-tRNA + 14 EF-Tu.GTP.proL-tRNA + 7 EF-Tu.GTP.proM-tRNA + 7 EF-Tu.GTP.ser2-tRNA + 28 EF-Tu.GTP.ser3-tRNA + 14 EF-Tu.GTP.serT-tRNA + 42 EF-Tu.GTP.serV-tRNA + 56 EF-Tu.GTP.thr1-tRNA + 42 EF-Tu.GTP.thr3-tRNA + 35 EF-Tu.GTP.trpT-tRNA + 28 EF-Tu.GTP.tyr1-tRNA + 84 EF-Tu.GTP.val1-tRNA + 14 EF-Tu.GTP.val2-tRNA + 28 EF-Tu.GTP.val3-tRNA + 8785 mg2 + rib_ini_b4092_7 -> rib_70_elo1_b4092_7_cplx. tl_elo_b4092_7_rib1, no gene assigned.
- 1750 H2O + rib_70_elo1_b4092_7_cplx -> 1750 EF-G.GDP + 1750 EF-Tu.GDP + 91 ala1_tRNA + 28 ala2_tRNA + 63 arg1_tRNA + 7 argU_tRNA + 21 argX_tRNA + 56 asn1_tRNA + 119 asp1_tRNA + 49 cysT_tRNA + 7 fmet_tRNA + 84 gln1_tRNA + 7 gln2_tRNA + 56 glu1_tRNA + 91 gly1_tRNA + 7 glyT_tRNA + 49 glyU_tRNA + 3500 H+ + 84 hisR_tRNA + 49 ile1_tRNA + 119 leu1_tRNA + 21 leu2_tRNA + 42 leuU_tRNA + 7 leuW_tRNA + 21 leuZ_tRNA + 35 lys1_tRNA + 35 met1_tRNA + 8785 mg2 + 91 phe1_tRNA + 3500 Phosphate + 119 pro1_tRNA + 14 proL_tRNA + 7 proM_tRNA + rib_70_elo2_b4092_7_cplx + 7 ser2_tRNA + 28 ser3_tRNA + 14 serT_tRNA + 42 serV_tRNA + 56 thr1_tRNA + 42 thr3_tRNA + 35 trpT_tRNA + 28 tyr1_tRNA + 84 val1_tRNA + 14 val2_tRNA + 28 val3_tRNA. tl_elo_b4092_7_rib2, no gene assigned.
- 143 EF-G.GTP + 11 EF-Tu.GTP.ala1-tRNA + 5 EF-Tu.GTP.ala2-tRNA + 10 EF-Tu.GTP.arg1-tRNA + 6 EF-Tu.GTP.asn1-tRNA + 6 EF-Tu.GTP.asp1-tRNA + 2 EF-Tu.GTP.cysT-tRNA + 7 EF-Tu.GTP.gln1-tRNA + 13 EF-Tu.GTP.glu1-tRNA + 8 EF-Tu.GTP.gly1-tRNA + EF-Tu.GTP.glyU-tRNA + 10 EF-Tu.GTP.hisR-tRNA + 4 EF-Tu.GTP.ile1-tRNA + 10 EF-Tu.GTP.leu1-tRNA + 2 EF-Tu.GTP.leu2-tRNA + 3 EF-Tu.GTP.leuU-tRNA + EF-Tu.GTP.leuW-tRNA + EF-Tu.GTP.leuZ-tRNA + 4 EF-Tu.GTP.lys1-tRNA + 4 EF-Tu.GTP.met1-tRNA + 7 EF-Tu.GTP.phe1-tRNA + 2 EF-Tu.GTP.pro1-tRNA + EF-Tu.GTP.pro2-tRNA + EF-Tu.GTP.proM-tRNA + EF-Tu.GTP.ser3-tRNA + 2 EF-Tu.GTP.serV-tRNA + 4 EF-Tu.GTP.thr1-tRNA + EF-Tu.GTP.thr3-tRNA + 2 EF-Tu.GTP.trpT-tRNA + 5 EF-Tu.GTP.tyr1-tRNA + 4 EF-Tu.GTP.val1-tRNA + 3 EF-Tu.GTP.val2-tRNA + 2 EF-Tu.GTP.val3-tRNA + 715 mg2 + rib_ini_b4093_1 -> rib_70_elo1_b4093_1_cplx. tl_elo_b4093_1_rib1, no gene assigned.
- 142 H2O + rib_70_elo1_b4093_1_cplx -> 142 EF-G.GDP + 142 EF-Tu.GDP + 11 ala1_tRNA + 5 ala2_tRNA + 10 arg1_tRNA + 6 asn1_tRNA + 6 asp1_tRNA + 2 cysT_tRNA + fmet_tRNA + 7 gln1_tRNA + 13 glu1_tRNA + 8 gly1_tRNA + glyU_tRNA + 284 H+ + 10 hisR_tRNA + 4 ile1_tRNA + 9 leu1_tRNA + 2 leu2_tRNA + 3 leuU_tRNA + leuW_tRNA + leuZ_tRNA + 4 lys1_tRNA + 4 met1_tRNA + 715 mg2 + 7 phe1_tRNA + 284 Phosphate + 2 pro1_tRNA + pro2_tRNA + proM_tRNA + rib_70_elo2_b4093_1_cplx + ser3_tRNA + 2 serV_tRNA + 4 thr1_tRNA + thr3_tRNA + 2 trpT_tRNA + 5 tyr1_tRNA + 4 val1_tRNA + 3 val2_tRNA + 2 val3_tRNA. tl_elo_b4093_1_rib2, no gene assigned.
- 572 EF-G.GTP + 44 EF-Tu.GTP.ala1-tRNA + 20 EF-Tu.GTP.ala2-tRNA + 40 EF-Tu.GTP.arg1-tRNA + 24 EF-Tu.GTP.asn1-tRNA + 24 EF-Tu.GTP.asp1-tRNA + 8 EF-Tu.GTP.cysT-tRNA + 28 EF-Tu.GTP.gln1-tRNA + 52 EF-Tu.GTP.glu1-tRNA + 32 EF-Tu.GTP.gly1-tRNA + 4 EF-Tu.GTP.glyU-tRNA + 40 EF-Tu.GTP.hisR-tRNA + 16 EF-Tu.GTP.ile1-tRNA + 40 EF-Tu.GTP.leu1-tRNA + 8 EF-Tu.GTP.leu2-tRNA + 12 EF-Tu.GTP.leuU-tRNA + 4 EF-Tu.GTP.leuW-tRNA + 4 EF-Tu.GTP.leuZ-tRNA + 16 EF-Tu.GTP.lys1-tRNA + 16 EF-Tu.GTP.met1-tRNA + 28 EF-Tu.GTP.phe1-tRNA + 8 EF-Tu.GTP.pro1-tRNA + 4 EF-Tu.GTP.pro2-tRNA + 4 EF-Tu.GTP.proM-tRNA + 4 EF-Tu.GTP.ser3-tRNA + 8 EF-Tu.GTP.serV-tRNA + 16 EF-Tu.GTP.thr1-tRNA + 4 EF-Tu.GTP.thr3-tRNA + 8 EF-Tu.GTP.trpT-tRNA + 20 EF-Tu.GTP.tyr1-tRNA + 16 EF-Tu.GTP.val1-tRNA + 12 EF-Tu.GTP.val2-tRNA + 8 EF-Tu.GTP.val3-tRNA + 2860 mg2 + rib_ini_b4093_4 -> rib_70_elo1_b4093_4_cplx. tl_elo_b4093_4_rib1, no gene assigned.
- 568 H2O + rib_70_elo1_b4093_4_cplx -> 568 EF-G.GDP + 568 EF-Tu.GDP + 44 ala1_tRNA + 20 ala2_tRNA + 40 arg1_tRNA + 24 asn1_tRNA + 24 asp1_tRNA + 8 cysT_tRNA + 4 fmet_tRNA + 28 gln1_tRNA + 52 glu1_tRNA + 32 gly1_tRNA + 4 glyU_tRNA + 1136 H+ + 40 hisR_tRNA + 16 ile1_tRNA + 36 leu1_tRNA + 8 leu2_tRNA + 12 leuU_tRNA + 4 leuW_tRNA + 4 leuZ_tRNA + 16 lys1_tRNA + 16 met1_tRNA + 2860 mg2 + 28 phe1_tRNA + 1136 Phosphate + 8 pro1_tRNA + 4 pro2_tRNA + 4 proM_tRNA + rib_70_elo2_b4093_4_cplx + 4 ser3_tRNA + 8 serV_tRNA + 16 thr1_tRNA + 4 thr3_tRNA + 8 trpT_tRNA + 20 tyr1_tRNA + 16 val1_tRNA + 12 val2_tRNA + 8 val3_tRNA. tl_elo_b4093_4_rib2, no gene assigned.